Transport, periplasmatic in Salmonella enterica subsp enterica serovar Typhimurium str SL1344 (part 2 of 2)
Subsystem of AGORA2 Salmonella enterica subsp enterica serovar Typhimurium str SL1344, a genome-scale metabolic model of Salmonella enterica subsp enterica serovar Typhimurium str SL1344, version 2.01. It holds 440 reactions.

218. sn-Glycerol 3-phosphate transport via ABC system, periplasmatic (GLYC3Pabcpp), EC 3.6.3.20
   ATP [cytosol] + Glycerol 3-phosphate [periplasm] + H2O [cytosol] => ADP [cytosol] + Glycerol 3-phosphate [cytosol] + H+ [cytosol] + phosphate [cytosol]

219. glycerol-3-phosphate transport in via proton symport irreversible, periplasmatic (GLYC3Ptipp)
   Glycerol 3-phosphate [periplasm] + H+ [periplasm] => Glycerol 3-phosphate [cytosol] + H+ [cytosol]

220. Gly-Cys diffusion extracellular to periplasm (GLYCYStex)
   Gly-Cys [extracellular space] <=> Gly-Cys [periplasm]

221. Gly-Cys ABC transporter, periplasmatic (GLYCYSabcpp)
   ATP [cytosol] + Gly-Cys [periplasm] + H2O [cytosol] => ADP [cytosol] + Gly-Cys [cytosol] + H+ [cytosol] + phosphate [cytosol]

222. Glycerol diffusion extracellular to periplasm (GLYCtex)
   Glycerol [extracellular space] <=> Glycerol [periplasm]

223. Glycerol Transport via Channel, periplasmatic (GLYCtpp)
   Glycerol [cytosol] <=> Glycerol [periplasm]

224. Glycyl-L-glutamine diffusion extracellular to periplasm (GLYGLNtex)
   Glycyl-L-glutamine [extracellular space] <=> Glycyl-L-glutamine [periplasm]

225. Glycyl-L-glutamine transport via ABC system, periplasmatic (GLYGLNabcpp)
   ATP [cytosol] + Glycyl-L-glutamine [periplasm] + H2O [cytosol] => ADP [cytosol] + Glycyl-L-glutamine [cytosol] + H+ [cytosol] + phosphate [cytosol]

226. Glycyl-L-glutamate diffusion extracellular to periplasm (GLYGLUtex)
   Glycyl-L-glutamate [extracellular space] <=> Glycyl-L-glutamate [periplasm]

227. Glycyl-L-glutamate transport via ABC system, periplasmatic (GLYGLUabcpp)
   ATP [cytosol] + Glycyl-L-glutamate [periplasm] + H2O [cytosol] => ADP [cytosol] + Glycyl-L-glutamate [cytosol] + H+ [cytosol] + phosphate [cytosol]

228. Glycylleucine diffusion extracellular to periplasm (GLYLEUtex)
   Glycylleucine [extracellular space] <=> Glycylleucine [periplasm]

229. Transport of Glycylleucine by the Apical Pept1 Amino Acid Transporters, periplasmatic (GLYLEUPEPT1tcpp)
   Glycylleucine [periplasm] + H+ [periplasm] => Glycylleucine [cytosol] + H+ [cytosol]

230. Glycyl-L-methionine diffusion extracellular to periplasm (GLYMETtex)
   Glycyl-L-methionine [extracellular space] <=> Glycyl-L-methionine [periplasm]

231. Glycyl-L-methionine transport via ABC system, periplasmatic (GLYMETabcpp)
   ATP [cytosol] + Glycyl-L-methionine [periplasm] + H2O [cytosol] => ADP [cytosol] + Glycyl-L-methionine [cytosol] + H+ [cytosol] + phosphate [cytosol]

232. Glycylphenylalanine diffusion extracellular to periplasm (GLYPHEtex)
   Glycylphenylalanine [extracellular space] <=> Glycylphenylalanine [periplasm]

233. Glycyl-L-phenylalanine transport via ABC system, periplasmatic (GLYPHEabcpp)
   ATP [cytosol] + Glycylphenylalanine [periplasm] + H2O [cytosol] => ADP [cytosol] + Glycylphenylalanine [cytosol] + H+ [cytosol] + phosphate [cytosol]

234. Glycylproline diffusion extracellular to periplasm (GLYPROtex)
   Glycylproline [extracellular space] <=> Glycylproline [periplasm]

235. Glycyl-L-proline transport via ABC system, periplasmatic (GLYPROabcpp)
   ATP [cytosol] + Glycylproline [periplasm] + H2O [cytosol] => ADP [cytosol] + Glycylproline [cytosol] + H+ [cytosol] + phosphate [cytosol]

236. Glycyl-L-tyrosine diffusion extracellular to periplasm (GLYTYRtex)
   Glycyl-L-tyrosine [extracellular space] <=> Glycyl-L-tyrosine [periplasm]

237. Glycyl-L-tyrosine transport via ABC system, periplasmatic (GLYTYRabcpp)
   ATP [cytosol] + Glycyl-L-tyrosine [periplasm] + H2O [cytosol] => ADP [cytosol] + Glycyl-L-tyrosine [cytosol] + H+ [cytosol] + phosphate [cytosol]

238. Glycine diffusion extracellular to periplasm (GLYtex)
   Glycine [extracellular space] <=> Glycine [periplasm]

239. Glycine Reversible Transport via Proton Symport, periplasmatic (GLYt2rpp)
   Glycine [periplasm] + H+ [periplasm] <=> Glycine [cytosol] + H+ [cytosol]

240. Guanosine diffusion extracellular to periplasm (GSNtex)
   Guanosine [extracellular space] <=> Guanosine [periplasm]

241. Guanosine Transport in via Proton Symport Reversible, periplasmatic (GSNt2rpp)
   Guanosine [periplasm] + H+ [periplasm] <=> Guanosine [cytosol] + H+ [cytosol]

242. Water diffusion extracellular to periplasm (H2Otex)
   H2O [extracellular space] <=> H2O [periplasm]

243. H2O Transport via Diffusion, periplasmatic (H2Otpp)
   H2O [periplasm] <=> H2O [cytosol]

244. Hydrogen sulfide diffusion extracellular to periplasm (H2Stex)
   Hydrogen sulfide [extracellular space] <=> Hydrogen sulfide [periplasm]

245. h2s transport (diffusion), periplasmatic (H2Stpp)
   Hydrogen sulfide [periplasm] <=> Hydrogen sulfide [cytosol]

246. Hexadecanoate (n-C16:0) diffusion extracellular to periplasm (HDCAtex)
   Hexadecanoate (n-C16:0) [extracellular space] <=> Hexadecanoate (n-C16:0) [periplasm]

247. Hexadecanoate transport via proton symport, periplasmatic (HDCAt2pp)
   H+ [periplasm] + Hexadecanoate (n-C16:0) [periplasm] => H+ [cytosol] + Hexadecanoate (n-C16:0) [cytosol]

248. Mercury (Hg+2) ABC transporter, periplasmatic (HG2abcpp)
   ATP [cytosol] + H2O [cytosol] + Hg2+ [cytosol] => ADP [cytosol] + H+ [cytosol] + Hg2+ [periplasm] + phosphate [cytosol]

249. Hg2+ diffusion extracellular to periplasm (HG2tex)
   Hg2+ [extracellular space] <=> Hg2+ [periplasm]

250. L-histidine diffusion extracellular to periplasm (HIS_Ltex)
   L-histidine [extracellular space] <=> L-histidine [periplasm]

251. Transport of L-Histidine by Y+ Transporter, periplasmatic (HISCAT1pp)
   L-histidine [cytosol] <=> L-histidine [periplasm]

252. L-histidine transport via ABC system, periplasmatic (HISabcpp), EC 3.6.3.21
   ATP [cytosol] + H2O [cytosol] + L-histidine [periplasm] => ADP [cytosol] + H+ [cytosol] + L-histidine [cytosol] + phosphate [cytosol]

253. L histidine transport in via proton symport, periplasmatic (HISt2pp)
   H+ [periplasm] + L-histidine [periplasm] => H+ [cytosol] + L-histidine [cytosol]

254. Hypoxanthine diffusion extracellular to periplasm (HXANtex)
   Hypoxanthine [extracellular space] <=> Hypoxanthine [periplasm]

255. Hypoxanthine transport irreversible, periplasmatic (HYXNtipp)
   Hypoxanthine [periplasm] => Hypoxanthine [cytosol]

256. proton diffusion extracellular to periplasm (Htex)
   H+ [extracellular space] <=> H+ [periplasm]

257. L-Idonate diffusion extracellular to periplasm (IDON_Ltex)
   L-Idonate [extracellular space] <=> L-Idonate [periplasm]

258. L-idonate transport via proton symport, reversible, periplasmatic (IDONt2rpp), EC 3.6.3
   H+ [periplasm] + L-Idonate [periplasm] <=> H+ [cytosol] + L-Idonate [cytosol]

259. L-isoleucine diffusion extracellular to periplasm (ILE_Ltex)
   L-isoleucine [extracellular space] <=> L-isoleucine [periplasm]

260. L-isoleucine transport via ABC system, periplasmatic (ILEabcpp)
   ATP [cytosol] + H2O [cytosol] + L-isoleucine [periplasm] => ADP [cytosol] + H+ [cytosol] + L-isoleucine [cytosol] + phosphate [cytosol]

261. L-isoleucine reversible transport via proton symport, periplasmatic (ILEt2rpp)
   H+ [periplasm] + L-isoleucine [periplasm] <=> H+ [cytosol] + L-isoleucine [cytosol]

262. myo-inositol diffusion extracellular to periplasm (INOSTtex)
   myo-inositol [extracellular space] <=> myo-inositol [periplasm]

263. Transport of Inositol via Proton Symport, periplasmatic (INSTt2rpp)
   H+ [periplasm] + myo-inositol [periplasm] <=> H+ [cytosol] + myo-inositol [cytosol]

264. Inosine diffusion extracellular to periplasm (INStex)
   Inosine [extracellular space] <=> Inosine [periplasm]

265. Inosine Transport in via Proton Symport, Reversible, periplasmatic (INSt2pp)
   H+ [periplasm] + Inosine [periplasm] <=> H+ [cytosol] + Inosine [cytosol]

266. Isoniazid diffusion extracellular to periplasm (ISNZDtex)
   Isoniazid [extracellular space] <=> Isoniazid [periplasm]

267. Isoniazid permease, periplasmatic (ISNZDppp)
   Isoniazid [periplasm] <=> Isoniazid [cytosol]

268. potassium diffusion extracellular to periplasm (Ktex)
   potassium [extracellular space] <=> potassium [periplasm]

269. potassium transport via uniport reversible (facilitated diffusion), periplasmatic (Kt1rpp)
   potassium [periplasm] <=> potassium [cytosol]

270. potassium proton antiporter irreversible, periplasmatic (Kt3pp)
   H+ [periplasm] + potassium [cytosol] => H+ [cytosol] + potassium [periplasm]

271. D-lactate diffusion extracellular to periplasm (LAC_Dtex)
   D-lactate [extracellular space] <=> D-lactate [periplasm]

272. D-Lactate Transport via Proton Symport, periplasmatic (D_LACt2pp)
   H+ [periplasm] + D-lactate [periplasm] <=> H+ [cytosol] + D-lactate [cytosol]

273. L-lactate diffusion extracellular to periplasm (LAC_Ltex)
   L-lactate [extracellular space] <=> L-lactate [periplasm]

274. L-Lactate Reversible Transport via Proton Symport, periplasmatic (L_LACt2rpp)
   H+ [periplasm] + L-lactate [periplasm] <=> H+ [cytosol] + L-lactate [cytosol]

275. L-leucine diffusion extracellular to periplasm (LEU_Ltex)
   L-leucine [extracellular space] <=> L-leucine [periplasm]

276. L-leucine transport via ABC system, periplasmatic (LEUabcpp)
   ATP [cytosol] + H2O [cytosol] + L-leucine [periplasm] => ADP [cytosol] + H+ [cytosol] + L-leucine [cytosol] + phosphate [cytosol]

277. L-leucine reversible transport via proton symport, periplasmatic (LEUt2rpp)
   H+ [periplasm] + L-leucine [periplasm] <=> H+ [cytosol] + L-leucine [cytosol]

278. Glycodeoxycholic Acid diffusion extracellular to periplasm (M01989tex)
   Glycodeoxycholic Acid [extracellular space] <=> Glycodeoxycholic Acid [periplasm]

279. Maltohexaose diffusion extracellular to periplasm (MALTHXtex)
   Maltohexaose [extracellular space] <=> Maltohexaose [periplasm]

280. maltohexaose transport via ABC system, periplasmatic (MALTHXabcpp)
   ATP [cytosol] + H2O [cytosol] + Maltohexaose [periplasm] => ADP [cytosol] + H+ [cytosol] + Maltohexaose [cytosol] + phosphate [cytosol]

281. maltotriose diffusion extracellular to periplasm (MALTTRtex)
   maltotriose [extracellular space] <=> maltotriose [periplasm]

282. Maltotriose transport via ABC system, periplasmatic (MALTTRabcpp), EC 3.6.3
   ATP [cytosol] + H2O [cytosol] + maltotriose [periplasm] => ADP [cytosol] + H+ [cytosol] + maltotriose [cytosol] + phosphate [cytosol]

283. Maltose diffusion extracellular to periplasm (MALTtex)
   Maltose [extracellular space] <=> Maltose [periplasm]

284. maltose transport via ABC system, periplasmatic (MALTabcpp), EC 3.6.3.19
   ATP [cytosol] + H2O [cytosol] + Maltose [periplasm] => ADP [cytosol] + H+ [cytosol] + Maltose [cytosol] + phosphate [cytosol]

285. maltose transport via PEP:Pyr PTS, periplasmatic (MALTptspp)
   Maltose [periplasm] + Phosphoenolpyruvate [cytosol] => Maltose 6-phosphate [cytosol] + Pyruvate [cytosol]

286. (S)-malate(2-) diffusion extracellular to periplasm (MAL_Ltex)
   L-malate [extracellular space] <=> L-malate [periplasm]

287. na1[c]/malate symporter, periplasmatic (MALNAtpp)
   L-malate [periplasm] + Sodium [periplasm] <=> L-malate [cytosol] + Sodium [cytosol]

288. L-malate reversible transport via proton symport, periplasmatic (MALt2rpp)
   H+ [periplasm] + L-malate [periplasm] <=> H+ [cytosol] + L-malate [cytosol]

289. Malate transport via proton symport (2 H), periplasmatic (MALt2_2pp)
   2 H+ [periplasm] + L-malate [periplasm] => 2 H+ [cytosol] + L-malate [cytosol]

290. D-Mannose 6-phosphate diffusion extracellular to periplasm (MAN6Ptex)
   D-Mannose 6-phosphate [extracellular space] <=> D-Mannose 6-phosphate [periplasm]

291. Mannose-6-phosphate transport via phosphate antiport, periplasmatic (MAN6Pt6_2pp)
   D-Mannose 6-phosphate [periplasm] + 2 phosphate [cytosol] => D-Mannose 6-phosphate [cytosol] + 2 phosphate [periplasm]

292. mannotriose (beta-1,4) diffusion extracellular to periplasm (MANTRtex)
   mannotriose (beta-1,4) [extracellular space] <=> mannotriose (beta-1,4) [periplasm]

293. mannotriose transport via ABC transporter, periplasmatic (MANTRabcpp)
   ATP [cytosol] + H2O [cytosol] + mannotriose (beta-1,4) [periplasm] => ADP [cytosol] + H+ [cytosol] + mannotriose (beta-1,4) [cytosol] + phosphate [cytosol]

294. D-Mannose diffusion extracellular to periplasm (MANtex)
   D-Mannose [extracellular space] <=> D-Mannose [periplasm]

295. mannose transport via ABC transporter, periplasmatic (MANabcpp)
   ATP [cytosol] + H2O [cytosol] + D-Mannose [periplasm] => ADP [cytosol] + H+ [cytosol] + D-Mannose [cytosol] + phosphate [cytosol]

296. D-mannose transport via PEP:Pyr PTS, periplasmatic (MANptspp)
   D-Mannose [periplasm] + Phosphoenolpyruvate [cytosol] => D-Mannose 6-phosphate [cytosol] + Pyruvate [cytosol]

297. Melibiose diffusion extracellular to periplasm (MELIBtex)
   Melibiose [extracellular space] <=> Melibiose [periplasm]

298. melibiose transport via ABC system (import), periplasmatic (MELIBabcpp)
   ATP [cytosol] + H2O [cytosol] + Melibiose [periplasm] => ADP [cytosol] + H+ [cytosol] + Melibiose [cytosol] + phosphate [cytosol]

299. Melibiose transport in via symport, reversible, periplasmatic (MELIBt2rpp)
   H+ [periplasm] + Melibiose [periplasm] <=> H+ [cytosol] + Melibiose [cytosol]

300. methanol diffusion extracellular to periplasm (MEOHtex)
   methanol [extracellular space] <=> methanol [periplasm]

301. Methanol Diffusion, periplasmatic (MEOHt2pp)
   methanol [periplasm] <=> methanol [cytosol]

302. L-methionyl-L-alanine diffusion extracellular to periplasm (METALAtex)
   L-methionyl-L-alanine [extracellular space] <=> L-methionyl-L-alanine [periplasm]

303. L-methionyl-L-alanine transport via ABC system, periplasmatic (METALAabcpp)
   ATP [cytosol] + H2O [cytosol] + L-methionyl-L-alanine [periplasm] => ADP [cytosol] + H+ [cytosol] + L-methionyl-L-alanine [cytosol] + phosphate [cytosol]

304. L-methionine-R-sulfoxide diffusion extracellular to periplasm (METSOX_R_Ltex)
   L-methionine-R-sulfoxide [extracellular space] <=> L-methionine-R-sulfoxide [periplasm]

305. L-methionine R-oxide transport via ABC system, periplasmatic (METSOX2abcpp)
   ATP [cytosol] + H2O [cytosol] + L-methionine-R-sulfoxide [periplasm] => ADP [cytosol] + H+ [cytosol] + L-methionine-R-sulfoxide [cytosol] + phosphate [cytosol]

306. L-Methionine Sulfoxide diffusion extracellular to periplasm (METSOX_S_Ltex)
   L-Methionine Sulfoxide [extracellular space] <=> L-Methionine Sulfoxide [periplasm]

307. L-methionine S-oxide transport via ABC system, periplasmatic (METSOX1abcpp)
   ATP [cytosol] + H2O [cytosol] + L-Methionine Sulfoxide [periplasm] => ADP [cytosol] + H+ [cytosol] + L-Methionine Sulfoxide [cytosol] + phosphate [cytosol]

308. D-Methionine diffusion extracellular to periplasm (MET_Dtex)
   D-Methionine [extracellular space] <=> D-Methionine [periplasm]

309. D-methionine transport via ABC system, periplasmatic (METDabcpp)
   ATP [cytosol] + H2O [cytosol] + D-Methionine [periplasm] => ADP [cytosol] + H+ [cytosol] + D-Methionine [cytosol] + phosphate [cytosol]

310. L-methionine diffusion extracellular to periplasm (MET_Ltex)
   L-methionine [extracellular space] <=> L-methionine [periplasm]

311. L-methionine transport via ABC system, periplasmatic (METabcpp)
   ATP [cytosol] + H2O [cytosol] + L-methionine [periplasm] => ADP [cytosol] + H+ [cytosol] + L-methionine [cytosol] + phosphate [cytosol]

312. magnesium diffusion extracellular to periplasm (MG2tex)
   magnesium [extracellular space] <=> magnesium [periplasm]

313. magnesium transport via ABC system, periplasmatic (MG2abcpp)
   ATP [cytosol] + H2O [cytosol] + magnesium [periplasm] => ADP [cytosol] + H+ [cytosol] + magnesium [cytosol] + phosphate [cytosol]

314. magnesium transport in/out via permease (no H+), periplasmatic (MGt5pp)
   magnesium [cytosol] <=> magnesium [periplasm]

315. Menaquinone Secretion/ Uptake (Menaquinone 8), periplasmatic (MK8tpp)
   Menaquinone 8 [cytosol] <=> Menaquinone 8 [periplasm]

316. Menaquinone 8 diffusion extracellular to periplasm (MQN8tex)
   Menaquinone 8 [extracellular space] <=> Menaquinone 8 [periplasm]

317. Mn2+ diffusion extracellular to periplasm (MN2tex)
   Mn2+ [extracellular space] <=> Mn2+ [periplasm]

318. manganese transport via ABC system, periplasmatic (MNabcpp)
   ATP [cytosol] + H2O [cytosol] + Mn2+ [periplasm] => ADP [cytosol] + H+ [cytosol] + Mn2+ [cytosol] + phosphate [cytosol]

319. manganese transport in via proton symport, periplasmatic (MNt2pp)
   H+ [periplasm] + Mn2+ [periplasm] => H+ [cytosol] + Mn2+ [cytosol]

320. D-Mannitol diffusion extracellular to periplasm (MNLtex)
   D-Mannitol [extracellular space] <=> D-Mannitol [periplasm]

321. mannitol transport via PEP:Pyr PTS, periplasmatic (MNLptspp)
   D-Mannitol [periplasm] + Phosphoenolpyruvate [cytosol] => D-Mannitol 1-phosphate [cytosol] + Pyruvate [cytosol]

322. Sodium diffusion extracellular to periplasm (NA1tex)
   Sodium [extracellular space] <=> Sodium [periplasm]

323. sodium transport out via proton antiport, periplasmatic (NAt3pp)
   H+ [periplasm] + Sodium [cytosol] => H+ [cytosol] + Sodium [periplasm]

324. Nitrosochloramphenicol diffusion extracellular to periplasm (NCHLPHNCLtex)
   Nitrosochloramphenicol [extracellular space] <=> Nitrosochloramphenicol [periplasm]

325. Transport of Ammonium ion, periplasmatic (NH4tbpp)
   Ammonium [periplasm] <=> Ammonium [cytosol]

326. Ammonium diffusion extracellular to periplasm (NH4tex)
   Ammonium [extracellular space] <=> Ammonium [periplasm]

327. nickel diffusion extracellular to periplasm (NI2tex)
   nickel [extracellular space] <=> nickel [periplasm]

328. nickel transport via ABC system, periplasmatic (NIabcpp)
   ATP [cytosol] + H2O [cytosol] + nickel [periplasm] => ADP [cytosol] + H+ [cytosol] + nickel [cytosol] + phosphate [cytosol]

329. NMN diffusion extracellular to periplasm (NMNtex)
   NMN [extracellular space] <=> NMN [periplasm]

330. NMN permease, periplasmatic (NMNPpp)
   NMN [periplasm] => NMN [cytosol]

331. Nitrite diffusion extracellular to periplasm (NO2tex)
   Nitrite [extracellular space] <=> Nitrite [periplasm]

332. nitrite transport in via proton symport, irreversible, periplasmatic (NO2t2pp)
   H+ [periplasm] + Nitrite [periplasm] => H+ [cytosol] + Nitrite [cytosol]

333. nitrate transport in via nitrite antiport, periplasmatic (NO3t7pp)
   Nitrite [cytosol] + Nitrate [periplasm] => Nitrite [periplasm] + Nitrate [cytosol]

334. Nitrate diffusion extracellular to periplasm (NO3tex)
   Nitrate [extracellular space] <=> Nitrate [periplasm]

335. nitrate transport in via proton symport, periplasmatic (NO3t2pp)
   H+ [periplasm] + Nitrate [periplasm] => H+ [cytosol] + Nitrate [cytosol]

336. Nitrazepam, Benzalin, Neozepam diffusion extracellular to periplasm (NZPtex)
   Nitrazepam, Benzalin, Neozepam [extracellular space] <=> Nitrazepam, Benzalin, Neozepam [periplasm]

337. O2 transport in via diffusion, periplasmatic (O2t5ipp)
   O2 [periplasm] => O2 [cytosol]

338. O2 diffusion extracellular to periplasm (O2tex)
   O2 [extracellular space] <=> O2 [periplasm]

339. Oxaloacetate diffusion extracellular to periplasm (OAAtex), EC 5.3.2.2
   Oxaloacetate [extracellular space] <=> Oxaloacetate [periplasm]

340. Oxaloacetate transport in via proton symport reversible, periplasmatic (OAAt2rpp)
   H+ [periplasm] + Oxaloacetate [periplasm] <=> H+ [cytosol] + Oxaloacetate [cytosol]

341. octadecanoate (n-C18:0) diffusion extracellular to periplasm (OCDCAtex)
   octadecanoate (n-C18:0) [extracellular space] <=> octadecanoate (n-C18:0) [periplasm]

342. Octadecanoate transport via proton symport, periplasmatic (OCDCAt2pp)
   H+ [periplasm] + octadecanoate (n-C18:0) [periplasm] => H+ [cytosol] + octadecanoate (n-C18:0) [cytosol]

343. Oxalate secretion by diffusion, periplasmatic (OXAtepp)
   oxalate(2-) [cytosol] => oxalate(2-) [periplasm]

344. oxalate(2-) diffusion extracellular to periplasm (OXAtex)
   oxalate(2-) [extracellular space] <=> oxalate(2-) [periplasm]

345. Lead diffusion extracellular to periplasm (PBtex)
   Lead [extracellular space] <=> Lead [periplasm]

346. Lead (Pb+2) ABC transporter, periplasmatic (PBtpp)
   ATP [cytosol] + H2O [cytosol] + Lead [cytosol] => ADP [cytosol] + H+ [cytosol] + Lead [periplasm] + phosphate [cytosol]

347. p-Cresol diffusion extracellular to periplasm (PCRESOLtex)
   p-Cresol [extracellular space] <=> p-Cresol [periplasm]

348. p-cresol transport via proton symport, periplasmatic (PCRESOLt2rpp)
   H+ [periplasm] + p-Cresol [periplasm] <=> H+ [cytosol] + p-Cresol [cytosol]

349. Protoheme diffusion extracellular to periplasm (PHEMEtex)
   Protoheme [extracellular space] <=> Protoheme [periplasm]

350. Heme transport via ABC system, periplasmatic (HEMEtipp)
   ATP [cytosol] + H2O [cytosol] + Protoheme [periplasm] => ADP [cytosol] + H+ [cytosol] + Protoheme [cytosol] + phosphate [cytosol]

351. L-phenylalanine diffusion extracellular to periplasm (PHE_Ltex)
   L-phenylalanine [extracellular space] <=> L-phenylalanine [periplasm]

352. L-phenylalanine transport via proton symport, periplasmatic (PHEt2pp)
   H+ [periplasm] + L-phenylalanine [periplasm] => H+ [cytosol] + L-phenylalanine [cytosol]

353. Transport of L-Phenylalanine  via Diffusion, periplasmatic (PHEtecpp)
   L-phenylalanine [periplasm] <=> L-phenylalanine [cytosol]

354. Pimelate diffusion extracellular to periplasm (PIMEtex)
   Pimelate [extracellular space] <=> Pimelate [periplasm]

355. pimelate transport via diffusion, reversible, periplasmatic (PIMEtrpp)
   Pimelate [periplasm] <=> Pimelate [cytosol]

356. phosphate transport via ABC system, periplasmatic (PIabcpp)
   ATP [cytosol] + H2O [cytosol] + phosphate [periplasm] => ADP [cytosol] + H+ [cytosol] + 2 phosphate [cytosol]

357. PIt6b irreversible, periplasmatic (PIt6bipp)
   H+ [periplasm] + phosphate [periplasm] => H+ [cytosol] + phosphate [cytosol]

358. PIt7ir, periplasmatic (PIt7irpp)
   3 Sodium [periplasm] + phosphate [periplasm] => 3 Sodium [cytosol] + phosphate [cytosol]

359. hydrogenphosphate diffusion extracellular to periplasm (PItex)
   phosphate [extracellular space] <=> phosphate [periplasm]

360. (R)-Pantothenate diffusion extracellular to periplasm (PNTO_Rtex)
   (R)-Pantothenate [extracellular space] <=> (R)-Pantothenate [periplasm]

361. Pantothenate sodium symporter, periplasmatic (PNTOt4pp)
   Sodium [periplasm] + (R)-Pantothenate [periplasm] => Sodium [cytosol] + (R)-Pantothenate [cytosol]

362. Propionate transport via proton symport reversible, periplasmatic (PPAt2rpp)
   H+ [cytosol] + Propionate [cytosol] <=> H+ [periplasm] + Propionate [periplasm]

363. propionate diffusion extracellular to periplasm (PPAtex)
   Propionate [extracellular space] <=> Propionate [periplasm]

364. Diphosphate exporter, periplasmatic (PPItepp)
   Diphosphate [cytosol] => Diphosphate [periplasm]

365. Diphosphate diffusion extracellular to periplasm (PPItex)
   Diphosphate [extracellular space] <=> Diphosphate [periplasm]

366. Phenylpropanoate diffusion extracellular to periplasm (PPPNtex)
   Phenylpropanoate [extracellular space] <=> Phenylpropanoate [periplasm]

367. 3-phenylpropionate transport via proton symport, reversible, periplasmatic (PPPNt2rpp)
   H+ [periplasm] + Phenylpropanoate [periplasm] <=> H+ [cytosol] + Phenylpropanoate [cytosol]

368. L-proline diffusion extracellular to periplasm (PRO_Ltex)
   L-proline [extracellular space] <=> L-proline [periplasm]

369. Transport of Proline via Pat4, periplasmatic (PROPAT4tepp)
   L-proline [periplasm] <=> L-proline [cytosol]

370. L-proline transport via ABC system, periplasmatic (PROabcpp)
   ATP [cytosol] + H2O [cytosol] + L-proline [periplasm] => ADP [cytosol] + H+ [cytosol] + phosphate [cytosol] + L-proline [cytosol]

371. L proline transport in via proton symport, periplasmatic (PROt2pp)
   H+ [periplasm] + L-proline [periplasm] => H+ [cytosol] + L-proline [cytosol]

372. Na+/Proline-L Symporter, periplasmatic (PROt4pp)
   Sodium [periplasm] + L-proline [periplasm] => Sodium [cytosol] + L-proline [cytosol]

373. Putrescine diffusion extracellular to periplasm (PTRCtex)
   Putrescine [extracellular space] <=> Putrescine [periplasm]

374. Putrescine-ABC transport, periplasmatic (PTRCabcpp), EC 3.6.3.31
   ATP [cytosol] + H2O [cytosol] + Putrescine [periplasm] => ADP [cytosol] + H+ [cytosol] + phosphate [cytosol] + Putrescine [cytosol]

375. putrescine transport in via proton symport, periplasmatic (PTRCt2pp)
   H+ [periplasm] + Putrescine [periplasm] => H+ [cytosol] + Putrescine [cytosol]

376. pyruvate diffusion extracellular to periplasm (PYRtex)
   Pyruvate [extracellular space] <=> Pyruvate [periplasm]

377. D-ribose diffusion extracellular to periplasm (RIB_Dtex)
   D-ribose [extracellular space] <=> D-ribose [periplasm]

378. D-ribose transport via ABC system, periplasmatic (RIBabcpp), EC 3.6.3.17
   ATP [cytosol] + H2O [cytosol] + D-ribose [periplasm] => ADP [cytosol] + H+ [cytosol] + phosphate [cytosol] + D-ribose [cytosol]

379. D-ribose transport out via ABC system, periplasmatic (RIBABCtepp)
   ATP [cytosol] + H2O [cytosol] + D-ribose [cytosol] => ADP [cytosol] + H+ [cytosol] + phosphate [cytosol] + D-ribose [periplasm]

380. L-Rhamnose diffusion extracellular to periplasm (RMNtex)
   L-Rhamnose [extracellular space] <=> L-Rhamnose [periplasm]

381. L-rhamnose transport via proton symport, periplasmatic (RMNt2pp)
   H+ [periplasm] + L-Rhamnose [periplasm] <=> H+ [cytosol] + L-Rhamnose [cytosol]

382. Salicin diffusion extracellular to periplasm (SALCNtex)
   Salicin [extracellular space] <=> Salicin [periplasm]

383. salicin transport via PEP:Pyr PTS, periplasmatic (SALCptspp)
   Phosphoenolpyruvate [cytosol] + Salicin [periplasm] => Pyruvate [cytosol] + Salicin 6-phosphate [cytosol]

384. D-glucitol diffusion extracellular to periplasm (SBT_Dtex)
   D-glucitol [extracellular space] <=> D-glucitol [periplasm]

385. D sorbitol transport via PEPPyr PTS, periplasmatic (SBTptspp)
   Phosphoenolpyruvate [cytosol] + D-glucitol [periplasm] => Pyruvate [cytosol] + D-Sorbitol 6-phosphate [cytosol]

386. D sorbitol transport in via proton symport, periplasmatic (SBTt6pp)
   H+ [periplasm] + D-glucitol [periplasm] <=> H+ [cytosol] + D-glucitol [cytosol]

387. selenite diffusion extracellular to periplasm (SELNItex)
   selenite [extracellular space] <=> selenite [periplasm]

388. selenate diffusion extracellular to periplasm (SELtex)
   selenate [extracellular space] <=> selenate [periplasm]

389. D-serine diffusion extracellular to periplasm (SER_Dtex)
   D-serine [extracellular space] <=> D-serine [periplasm]

390. d_Serine transport via proton symport, periplasmatic (DSERt2rpp)
   H+ [periplasm] + D-serine [periplasm] <=> H+ [cytosol] + D-serine [cytosol]

391. L-serine diffusion extracellular to periplasm (SER_Ltex)
   L-serine [extracellular space] <=> L-serine [periplasm]

392. Major Facilitator (Mfs) Tcdb:2.A.18.8.1, periplasmatic (r2471pp)
   H+ [periplasm] + L-serine [periplasm] => H+ [cytosol] + L-serine [cytosol]

393. Major Facilitator (Mfs) Tcdb:2.A.1.44.1, periplasmatic (r2526pp)
   L-serine [periplasm] <=> L-serine [cytosol]

394. Siroheme diffusion extracellular to periplasm (SHEMEtex)
   Siroheme [extracellular space] <=> Siroheme [periplasm]

395. Siroheme transport via ABC system, periplasmatic (SHEMEabcpp)
   ATP [cytosol] + H2O [cytosol] + Siroheme [periplasm] => ADP [cytosol] + H+ [cytosol] + phosphate [cytosol] + Siroheme [cytosol]

396. sulfate diffusion extracellular to periplasm (SO4tex)
   sulfate [extracellular space] <=> sulfate [periplasm]

397. sulfate transport via ABC system, periplasmatic (SULabcpp), EC 3.6.3.25
   ATP [cytosol] + H2O [cytosol] + sulfate [periplasm] => ADP [cytosol] + H+ [cytosol] + phosphate [cytosol] + sulfate [cytosol]

398. Spermidine diffusion extracellular to periplasm (SPMDtex)
   Spermidine [extracellular space] <=> Spermidine [periplasm]

399. spermidine transport via ABC system, periplasmatic (SPMDabcpp), EC 3.6.3.31
   ATP [cytosol] + H2O [cytosol] + Spermidine [periplasm] => ADP [cytosol] + H+ [cytosol] + phosphate [cytosol] + Spermidine [cytosol]

400. spermidine excretion (cytosol to extracellular), periplasmatic (SPMDtex2pp)
   Spermidine [cytosol] => Spermidine [periplasm]

401. Sucrose diffusion extracellular to periplasm (SUCRtex)
   Sucrose [extracellular space] <=> Sucrose [periplasm]

402. sucrose transport via PEP:Pyr PTS, periplasmatic (SUCptspp)
   Phosphoenolpyruvate [cytosol] + Sucrose [periplasm] => Pyruvate [cytosol] + Sucrose 6-phosphate [cytosol]

403. Taurine diffusion extracellular to periplasm (TAURtex)
   Taurine [extracellular space] <=> Taurine [periplasm]

404. Taurocholate diffusion extracellular to periplasm (TCHOLAtex)
   taurocholate [extracellular space] <=> taurocholate [periplasm]

405. taurochenodeoxycholate diffusion extracellular to periplasm (TDCHOLAtex)
   taurochenodeoxycholate [extracellular space] <=> taurochenodeoxycholate [periplasm]

406. Taurodeoxycholic acid diffusion extracellular to periplasm (TDECHOLAtex)
   Taurodeoxycholic acid [extracellular space] <=> Taurodeoxycholic acid [periplasm]

407. Thiamin diffusion extracellular to periplasm (THMtex)
   Thiamin [extracellular space] <=> Thiamin [periplasm]

408. thiamine transport via ABC system, periplasmatic (THMabcpp)
   ATP [cytosol] + H2O [cytosol] + Thiamin [periplasm] => ADP [cytosol] + H+ [cytosol] + phosphate [cytosol] + Thiamin [cytosol]

409. L-threonine diffusion extracellular to periplasm (THR_Ltex)
   L-threonine [extracellular space] <=> L-threonine [periplasm]

410. L-threonine reversible transport via proton symport, periplasmatic (THRt2rpp)
   H+ [periplasm] + L-threonine [periplasm] <=> H+ [cytosol] + L-threonine [cytosol]

411. Thymidine diffusion extracellular to periplasm (THYMDtex)
   Thymidine [extracellular space] <=> Thymidine [periplasm]

412. Thymidine Transport in via Proton Symport Reversible, periplasmatic (THMDt2rpp)
   H+ [periplasm] + Thymidine [periplasm] <=> H+ [cytosol] + Thymidine [cytosol]

413. Trimethylamine N-oxide diffusion extracellular to periplasm (TMAOtex)
   Trimethylamine N-oxide [extracellular space] <=> Trimethylamine N-oxide [periplasm]

414. trimethylamine diffusion extracellular to periplasm (TMAtex)
   trimethylamine [extracellular space] <=> trimethylamine [periplasm]

415. Trehalose diffusion extracellular to periplasm (TREtex)
   Trehalose [extracellular space] <=> Trehalose [periplasm]

416. trehalose transport via PEP:Pyr PTS, periplasmatic (TREptspp), EC 2.7.1.69
   Phosphoenolpyruvate [cytosol] + Trehalose [periplasm] => Pyruvate [cytosol] + alpha,alpha-Trehalose 6-phosphate [cytosol]

417. L-tryptophan diffusion extracellular to periplasm (TRP_Ltex)
   L-tryptophan [extracellular space] <=> L-tryptophan [periplasm]

418. L-tryptophan reversible transport via proton symport, periplasmatic (TRPt2rpp)
   H+ [periplasm] + L-tryptophan [periplasm] <=> H+ [cytosol] + L-tryptophan [cytosol]

419. thiosulfate(2-) diffusion extracellular to periplasm (TSULtex)
   thiosulfate(2-) [extracellular space] <=> thiosulfate(2-) [periplasm]

420. thiosulfate transport via ABC system, periplasmatic (TSULabcpp), EC 3.6.3.25
   ATP [cytosol] + H2O [cytosol] + thiosulfate(2-) [periplasm] => ADP [cytosol] + H+ [cytosol] + phosphate [cytosol] + thiosulfate(2-) [cytosol]

421. tetradecanoate (n-C14:0) diffusion extracellular to periplasm (TTDCAtex)
   tetradecanoate (n-C14:0) [extracellular space] <=> tetradecanoate (n-C14:0) [periplasm]

422. Tetradecanoate transport via proton symport, periplasmatic (TTDCAt2pp)
   H+ [periplasm] + tetradecanoate (n-C14:0) [periplasm] => H+ [cytosol] + tetradecanoate (n-C14:0) [cytosol]

423. L-tyrosine diffusion extracellular to periplasm (TYR_Ltex)
   L-tyrosine [extracellular space] <=> L-tyrosine [periplasm]

424. L-tyrosine reversible transport via proton symport, periplasmatic (TYRt2rpp)
   H+ [periplasm] + L-tyrosine [periplasm] <=> H+ [cytosol] + L-tyrosine [cytosol]

425. uracil diffusion extracellular to periplasm (URAtex)
   uracil [extracellular space] <=> uracil [periplasm]

426. uracil transport in via proton symport, periplasmatic (URAt2pp)
   H+ [periplasm] + uracil [periplasm] => H+ [cytosol] + uracil [cytosol]

427. Uridine diffusion extracellular to periplasm (URItex)
   Uridine [extracellular space] <=> Uridine [periplasm]

428. Uridine Transport in via Proton Symport Reversible, periplasmatic (URIt2rpp)
   H+ [periplasm] + Uridine [periplasm] <=> H+ [cytosol] + Uridine [cytosol]

429. L-valine diffusion extracellular to periplasm (VAL_Ltex)
   L-valine [extracellular space] <=> L-valine [periplasm]

430. L-valine transport via ABC system, periplasmatic (VALabcpp)
   ATP [cytosol] + H2O [cytosol] + L-valine [periplasm] => ADP [cytosol] + H+ [cytosol] + phosphate [cytosol] + L-valine [cytosol]

431. L-valine reversible transport via proton symport, periplasmatic (VALt2rpp)
   H+ [periplasm] + L-valine [periplasm] <=> H+ [cytosol] + L-valine [cytosol]

432. Xanthine diffusion extracellular to periplasm (XANtex)
   Xanthine [extracellular space] <=> Xanthine [periplasm]

433. xanthine transport in via proton symport, periplasmatic (XANt2pp)
   H+ [periplasm] + Xanthine [periplasm] => H+ [cytosol] + Xanthine [cytosol]

434. xanthosine diffusion extracellular to periplasm (XTSNtex)
   xanthosine [extracellular space] <=> xanthosine [periplasm]

435. Xanthosine transport via proton symport (periplasm), periplasmatic (XTSNt2rpp)
   H+ [periplasm] + xanthosine [periplasm] <=> H+ [cytosol] + xanthosine [cytosol]

436. aldehydo-D-xylose diffusion extracellular to periplasm (XYL_Dtex)
   aldehydo-D-xylose [extracellular space] <=> aldehydo-D-xylose [periplasm]

437. D-xylose transport via ABC system, periplasmatic (XYLabcpp)
   ATP [cytosol] + H2O [cytosol] + aldehydo-D-xylose [periplasm] => ADP [cytosol] + H+ [cytosol] + phosphate [cytosol] + aldehydo-D-xylose [cytosol]

438. D-Xylose Reversible Transport, periplasmatic (XYLtpp)
   aldehydo-D-xylose [periplasm] <=> aldehydo-D-xylose [cytosol]

439. Zinc diffusion extracellular to periplasm (ZN2tex)
   Zinc [extracellular space] <=> Zinc [periplasm]

440. zinc transport via ABC system, periplasmatic (ZNabcpp), EC 3.6.3.5
   ATP [cytosol] + H2O [cytosol] + Zinc [periplasm] => ADP [cytosol] + H+ [cytosol] + phosphate [cytosol] + Zinc [cytosol]